Path2Models BMID000000141614: Glyoxylate and dicarboxylate metabolism
Organism: Acetobacter pasteurianus IFO 3283-22
17 reactions and 18 genes.
The model assigns no subsystems; reactions are grouped by the KEGG pathway of their KEGG reaction, so a group may be only a fragment of its pathway. Arrows are two-way because the pipeline did not curate directions.

1. isocitrate hydro-lyase (cis-aconitate-forming), EC 4.2.1.3
   H2O + cis-aconitate(3-) <=> isocitrate(3-)  (intracellular)
   Genes: APA22_25120

2. citrate hydro-lyase (cis-aconitate-forming), EC 4.2.1.3, 4.2.1.4
   H2O + cis-aconitate(3-) <=> citrate  (intracellular)
   Genes: APA22_25120

3. acetyl-CoA:oxaloacetate C-acetyltransferase (thioester-hydrolysing), EC 2.3.3.1, 2.3.3.3, 4.1.3.7
   H2O + acetyl-CoA(4-) + oxaloacetate <=> H(+) + CoA + citrate  (intracellular)
   Genes: APA22_10670

4. L-Glutamate:ammonia ligase (ADP-forming), EC 6.3.1.2
   H(+) + L-glutamine zwitterion + ADP + phosphate <=> NH4(+) + ATP + L-glutamate  (intracellular)
   Genes: APA22_06310

5. Formamide amidohydrolase, EC 3.5.1.49
   formamide + H2O <=> NH4(+) + formate  (intracellular)
   Genes: APA22_01550

6. 10-Formyltetrahydrofolate amidohydrolase, EC 3.5.1.10
   H2O + 10-formyltetrahydrofolate(2-) <=> H(+) + formate + (6S)-5,6,7,8-tetrahydrofolate  (intracellular)
   Genes: APA22_05510

7. Formate:NAD+ oxidoreductase, EC 1.2.1.2
   formate + NAD(+) <=> NADH(2-) + CO(2)  (intracellular)
   Genes: APA22_14840 or APA22_14850 or APA22_14860

8. oxalyl-CoA carboxy-lyase (formyl-CoA-forming), EC 4.1.1.8
   H(+) + oxalyl-CoA(5-) <=> CO(2) + formyl-CoA(4-)  (intracellular)
   Genes: APA22_15720

9. glycine synthase, EC 1.4.4.2, 1.8.1.4, 2.1.2.10
   glycine + (6S)-5,6,7,8-tetrahydrofolate + NAD(+) <=> NADH(2-) + CO(2) + NH4(+) + (6R)-5,10-methylenetetrahydrofolate  (intracellular)
   Genes: APA22_24230 or APA22_24240

10. 5,10-Methylenetetrahydrofolate:glycine hydroxymethyltransferase, EC 2.1.2.1
   (6R)-5,10-methylenetetrahydrofolate + H2O + glycine <=> L-serine + (6S)-5,6,7,8-tetrahydrofolate  (intracellular)
   Genes: APA22_19360 or APA22_24240

11. L-Serine:glyoxylate aminotransferase, EC 2.6.1.45
   L-serine + glyoxylate <=> glycine + 3-hydroxypyruvate  (intracellular)
   Genes: APA22_19360

12. D-Glycerate:NAD+ 2-oxidoreductase, EC 1.1.1.26, 1.1.1.29, 1.1.1.79, 1.1.1.81
   H(+) + NADH(2-) + 3-hydroxypyruvate <=> D-glycerate + NAD(+)  (intracellular)
   Genes: APA22_00840 or APA22_05700

13. D-Glycerate:NADP+ 2-oxidoreductase, EC 1.1.1.79, 1.1.1.81, 1.1.1.92
   H(+) + 3-hydroxypyruvate + NADPH <=> D-glycerate + NADP(+)  (intracellular)
   Genes: APA22_00840 or APA22_05700

14. glycolaldehyde:NAD+ oxidoreductase, EC 1.2.1.21
   H2O + glycolaldehyde + NAD(+) <=> 2 H(+) + NADH(2-) + glycolate  (intracellular)
   Genes: APA22_04640

15. 2-Phosphoglycolate phosphohydrolase, EC 3.1.3.18
   H2O + 2-phosphonatoglycolate(3-) <=> glycolate + phosphate  (intracellular)
   Genes: APA22_16140

16. D-Ribulose 1,5-bisphosphate oxygenase, EC 4.1.1.-, 4.1.1.39
   2 H(+) + 3-phospho-D-glycerate + 2-phosphonatoglycolate(3-) <=> D-ribulose 1,5-bisphosphate(4-) + dioxygen  (intracellular)
   Genes: APA22_17850

17. hydrogen-peroxide:hydrogen-peroxide oxidoreductase, EC 1.11.1.21, 1.11.1.6
   2 H2O + dioxygen <=> 2 hydrogen peroxide  (intracellular)
   Genes: APA22_13180